One subsystem of Lactobacillus kunkeei DSM 12361 = ATCC 700308 (Tjmoutinho/Lactobacillus), a genome-scale metabolic model of Apilactobacillus kunkeei DSM 12361 = ATCC 700308: 7 reactions and 4 genes.
The model file names no subsystems; reactions are grouped by the subsystem or pathway that their identifiers have in BiGG, VMH, KEGG or MetaCyc, so a group may be only a fragment of its pathway.

1. rxn04723, EC 1.2.1.-
   H2O + NAD + 3-Methylsalicylaldehyde <=> NADH + 2 H+ + 3-Methylsalicylate  (cytosol)
   Genes: 1423768_._4_._peg_._889

2. (2-naphthyl)methanol:NAD+ oxidoreductase, EC 1.1.1.1
   NAD + (2-Naphthyl)methanol <=> NADH + H+ + 2-Naphthaldehyde  (cytosol)
   Genes: 1423768_._4_._peg_._1122 or 1423768_._4_._peg_._1227 or 1423768_._4_._peg_._833

3. rxn04737, EC 1.2.1.-
   H2O + NAD + 2-Naphthaldehyde <=> NADH + 2 H+ + 2-Naphthoic acid  (cytosol)
   Genes: 1423768_._4_._peg_._889

4. salicylaldehyde:NAD+ oxidoreductase, EC 1.2.1.-, 1.2.1.65
   H2O + NAD + Salicylaldehyde <=> NADH + 2 H+ + SALC  (cytosol)
   Genes: 1423768_._4_._peg_._889

5. 1-hydroxymethylnaphthalene:NAD+ oxidoreductase, EC 1.1.1.1
   NAD + 1-Naphthalenemethanol <=> NADH + H+ + 1-Naphthaldehyde  (cytosol)
   Genes: 1423768_._4_._peg_._1122 or 1423768_._4_._peg_._1227 or 1423768_._4_._peg_._833

6. rxn04727, EC 1.2.1.-
   H2O + NAD + 1-Naphthaldehyde <=> NADH + 2 H+ + 1-Naphthoic acid  (cytosol)
   Genes: 1423768_._4_._peg_._889

7. rxn04744, EC 1.2.1.-
   H2O + NAD + 4-Hydroxymethylsalicylaldehyde <=> NADH + 2 H+ + 4-Hydroxymethylsalicylate  (cytosol)
   Genes: 1423768_._4_._peg_._889

Subsystem: Naphthalene degradation